A KEGG organism pathway
Organism: Rickettsia rickettsii Hino (Prokaryotes > Bacteria > Alphaproteobacteria > Rickettsia)
Projected from a reference pathway through KEGG orthologs, so not all of it need apply to this organism.

Reaction sequence 1 (genes listed for only part of it):
(1) D-Mannose => D-Mannose 6-phosphate. Reaction R01326. No gene is listed for this step.
(2) D-Mannose 6-phosphate <=> D-Mannose 1-phosphate (R01818, EC 5.4.2.8). Catalysed by phosphomannomutase: RPJ_03690.
(3) D-Mannose 1-phosphate => GDP-mannose. GTP + D-Mannose 1-phosphate <=> Diphosphate + GDP-mannose (R00885, EC 2.7.7.13). Catalysed by mannose-1-phosphate guanylyltransferase: RPJ_05740.

Further reactions:
* D-Allose 6-phosphate <=> D-Allulose 6-phosphate (R09030, EC 5.3.1.6). Catalysed by ribose 5-phosphate isomerase B: RPJ_02255.

This pathway is Fructose and mannose metabolism - Rickettsia rickettsii Hino.
KEGG pathway rrn00051
Class: Metabolism > Carbohydrate metabolism
